Pyruvate metabolism in Lactobacillus kefiranofaciens
Subsystem of Lactobacillus kefiranofaciens strain KR (Tjmoutinho/Lactobacillus), a genome-scale metabolic model of Lactobacillus kefiranofaciens. It holds 7 reactions and 8 genes.
The model file names no subsystems; reactions are grouped by the subsystem or pathway that their identifiers have in BiGG, VMH, KEGG or MetaCyc, so a group may be only a fragment of its pathway.

- 2 Cytochrome c3+ + D-Lactate <=> Pyruvate + 2 H+ + 2 Cytochrome c2+ in the cytosol. (R)-Lactate:ferricytochrome-c 2-oxidoreductase (EC 1.1.2.4), encoded by 267818_._6_._peg_._823.
- O2 + Phosphate + Pyruvate + H+ => CO2 + H2O2 + Acetylphosphate in the cytosol. Pyruvate:oxygen 2-oxidoreductase (phosphorylating) (EC 1.2.3.3), encoded by 267818_._6_._peg_._374.
- PPi + Acetate <=> Phosphate + Acetylphosphate in the cytosol. diphosphate:acetate phosphotransferase (EC 2.7.2.12), encoded by 267818_._6_._peg_._1142.
- H2O + ATP + Pyruvate => Phosphate + AMP + Phosphoenolpyruvate + 3 H+ in the cytosol. ATP:pyruvate,water phosphotransferase (EC 2.7.9.2), encoded by 267818_._6_._peg_._1132.
- NAD + D-Lactate <=> NADH + Pyruvate + H+ in the cytosol. (R)-Lactate:NAD+ oxidoreductase (EC 1.1.1.28), encoded by 267818_._6_._peg_._823 or 267818_._6_._peg_._823.
- 2 Cytochrome c3+ + L-Lactate <=> Pyruvate + 2 H+ + 2 Cytochrome c2+ in the cytosol. (S)-Lactate:ferricytochrome-c 2-oxidoreductase (EC 1.1.2.3), encoded by 267818_._6_._peg_._1493 or 267818_._6_._peg_._328 or 267818_._6_._peg_._749.
- Oxaloacetate + H+ => CO2 + Pyruvate in the cytosol. oxaloacetate carboxy-lyase (pyruvate-forming) (EC 1.1.1.38, 1.1.1.40, 4.1.1.112), encoded by 267818_._6_._peg_._1189.